Glycerol-3-phosphate dehydrogenase [NAD(+)], cytoplasmic (gene GPD1, UniProt P21695, HMDBP00837, locus 12q12-q13); also called GPD-C, GPDH-C (part 14 of 162)

Organism: Homo sapiens

Pathways
Cardiolipin Biosynthesis CL(22:5(4Z,7Z,10Z,13Z,16Z)/18:1(9Z)/22:5(4Z,7Z,10Z,13Z,16Z)/18:2(9Z,12Z)) (SMP29914); Cardiolipin Biosynthesis CL(22:5(4Z,7Z,10Z,13Z,16Z)/18:1(9Z)/22:5(4Z,7Z,10Z,13Z,16Z)/20:4(5Z,8Z,11Z,14Z)) (SMP29915); Cardiolipin Biosynthesis CL(22:5(4Z,7Z,10Z,13Z,16Z)/18:1(9Z)/22:5(4Z,7Z,10Z,13Z,16Z)/22:5(4Z,7Z,10Z,13Z,16Z)) (SMP29916); Cardiolipin Biosynthesis CL(22:5(4Z,7Z,10Z,13Z,16Z)/18:1(9Z)/22:5(4Z,7Z,10Z,13Z,16Z)/22:5(7Z,10Z,13Z,16Z,19Z)) (SMP29917); Cardiolipin Biosynthesis CL(22:5(4Z,7Z,10Z,13Z,16Z)/18:1(9Z)/22:5(4Z,7Z,10Z,13Z,16Z)/22:6(4Z,7Z,10Z,13Z,16Z,19Z)) (SMP29918); Cardiolipin Biosynthesis CL(22:5(4Z,7Z,10Z,13Z,16Z)/18:1(9Z)/22:5(7Z,10Z,13Z,16Z,19Z)/16:0) (SMP29919); Cardiolipin Biosynthesis CL(22:5(4Z,7Z,10Z,13Z,16Z)/18:1(9Z)/22:5(7Z,10Z,13Z,16Z,19Z)/16:1(9Z)) (SMP29920); Cardiolipin Biosynthesis CL(22:5(4Z,7Z,10Z,13Z,16Z)/18:1(9Z)/22:5(7Z,10Z,13Z,16Z,19Z)/18:0) (SMP29921); Cardiolipin Biosynthesis CL(22:5(4Z,7Z,10Z,13Z,16Z)/18:1(9Z)/22:5(7Z,10Z,13Z,16Z,19Z)/18:1(11Z)) (SMP29922); Cardiolipin Biosynthesis CL(22:5(4Z,7Z,10Z,13Z,16Z)/18:1(9Z)/22:5(7Z,10Z,13Z,16Z,19Z)/18:1(9Z)) (SMP29923); Cardiolipin Biosynthesis CL(22:5(4Z,7Z,10Z,13Z,16Z)/18:1(9Z)/22:5(7Z,10Z,13Z,16Z,19Z)/18:2(9Z,12Z)) (SMP29924); Cardiolipin Biosynthesis CL(22:5(4Z,7Z,10Z,13Z,16Z)/18:1(9Z)/22:5(7Z,10Z,13Z,16Z,19Z)/20:4(5Z,8Z,11Z,14Z)) (SMP29925); Cardiolipin Biosynthesis CL(22:5(4Z,7Z,10Z,13Z,16Z)/18:1(9Z)/22:5(7Z,10Z,13Z,16Z,19Z)/22:5(4Z,7Z,10Z,13Z,16Z)) (SMP29926); Cardiolipin Biosynthesis CL(22:5(4Z,7Z,10Z,13Z,16Z)/18:1(9Z)/22:5(7Z,10Z,13Z,16Z,19Z)/22:5(7Z,10Z,13Z,16Z,19Z)) (SMP29927); Cardiolipin Biosynthesis CL(22:5(4Z,7Z,10Z,13Z,16Z)/18:1(9Z)/22:5(7Z,10Z,13Z,16Z,19Z)/22:6(4Z,7Z,10Z,13Z,16Z,19Z)) (SMP29928); Cardiolipin Biosynthesis CL(22:5(4Z,7Z,10Z,13Z,16Z)/18:1(9Z)/22:6(4Z,7Z,10Z,13Z,16Z,19Z)/18:1(11Z)) (SMP29929); Cardiolipin Biosynthesis CL(22:5(4Z,7Z,10Z,13Z,16Z)/18:1(9Z)/22:6(4Z,7Z,10Z,13Z,16Z,19Z)/18:1(9Z)) (SMP29930); Cardiolipin Biosynthesis CL(22:5(4Z,7Z,10Z,13Z,16Z)/18:1(9Z)/22:6(4Z,7Z,10Z,13Z,16Z,19Z)/22:5(4Z,7Z,10Z,13Z,16Z)) (SMP29931); Cardiolipin Biosynthesis CL(22:5(4Z,7Z,10Z,13Z,16Z)/18:1(9Z)/22:6(4Z,7Z,10Z,13Z,16Z,19Z)/22:5(7Z,10Z,13Z,16Z,19Z)) (SMP29932); Cardiolipin Biosynthesis CL(22:5(4Z,7Z,10Z,13Z,16Z)/18:1(9Z)/22:6(4Z,7Z,10Z,13Z,16Z,19Z)/22:6(4Z,7Z,10Z,13Z,16Z,19Z)) (SMP29933); Cardiolipin Biosynthesis CL(22:5(4Z,7Z,10Z,13Z,16Z)/18:2(9Z,12Z)/18:2(9Z,12Z)/18:1(11Z)) (SMP29934); Cardiolipin Biosynthesis CL(22:5(4Z,7Z,10Z,13Z,16Z)/18:2(9Z,12Z)/18:2(9Z,12Z)/18:1(9Z)) (SMP29935); Cardiolipin Biosynthesis CL(22:5(4Z,7Z,10Z,13Z,16Z)/18:2(9Z,12Z)/22:5(4Z,7Z,10Z,13Z,16Z)/18:2(9Z,12Z)) (SMP29936); Cardiolipin Biosynthesis CL(22:5(4Z,7Z,10Z,13Z,16Z)/18:2(9Z,12Z)/22:5(4Z,7Z,10Z,13Z,16Z)/20:4(5Z,8Z,11Z,14Z)) (SMP29937); Cardiolipin Biosynthesis CL(22:5(4Z,7Z,10Z,13Z,16Z)/18:2(9Z,12Z)/22:5(4Z,7Z,10Z,13Z,16Z)/22:5(4Z,7Z,10Z,13Z,16Z)) (SMP29938); Cardiolipin Biosynthesis CL(22:5(4Z,7Z,10Z,13Z,16Z)/18:2(9Z,12Z)/22:5(4Z,7Z,10Z,13Z,16Z)/22:5(7Z,10Z,13Z,16Z,19Z)) (SMP29939); Cardiolipin Biosynthesis CL(22:5(4Z,7Z,10Z,13Z,16Z)/18:2(9Z,12Z)/22:5(4Z,7Z,10Z,13Z,16Z)/22:6(4Z,7Z,10Z,13Z,16Z,19Z)) (SMP29940); Cardiolipin Biosynthesis CL(22:5(4Z,7Z,10Z,13Z,16Z)/18:2(9Z,12Z)/22:5(7Z,10Z,13Z,16Z,19Z)/16:0) (SMP29941); Cardiolipin Biosynthesis CL(22:5(4Z,7Z,10Z,13Z,16Z)/18:2(9Z,12Z)/22:5(7Z,10Z,13Z,16Z,19Z)/16:1(9Z)) (SMP29942); Cardiolipin Biosynthesis CL(22:5(4Z,7Z,10Z,13Z,16Z)/18:2(9Z,12Z)/22:5(7Z,10Z,13Z,16Z,19Z)/18:0) (SMP29943); Cardiolipin Biosynthesis CL(22:5(4Z,7Z,10Z,13Z,16Z)/18:2(9Z,12Z)/22:5(7Z,10Z,13Z,16Z,19Z)/18:1(11Z)) (SMP29944); Cardiolipin Biosynthesis CL(22:5(4Z,7Z,10Z,13Z,16Z)/18:2(9Z,12Z)/22:5(7Z,10Z,13Z,16Z,19Z)/18:1(9Z)) (SMP29945); Cardiolipin Biosynthesis CL(22:5(4Z,7Z,10Z,13Z,16Z)/18:2(9Z,12Z)/22:5(7Z,10Z,13Z,16Z,19Z)/18:2(9Z,12Z)) (SMP29946); Cardiolipin Biosynthesis CL(22:5(4Z,7Z,10Z,13Z,16Z)/18:2(9Z,12Z)/22:5(7Z,10Z,13Z,16Z,19Z)/20:4(5Z,8Z,11Z,14Z)) (SMP29947); Cardiolipin Biosynthesis CL(22:5(4Z,7Z,10Z,13Z,16Z)/18:2(9Z,12Z)/22:5(7Z,10Z,13Z,16Z,19Z)/22:5(4Z,7Z,10Z,13Z,16Z)) (SMP29948); Cardiolipin Biosynthesis CL(22:5(4Z,7Z,10Z,13Z,16Z)/18:2(9Z,12Z)/22:5(7Z,10Z,13Z,16Z,19Z)/22:5(7Z,10Z,13Z,16Z,19Z)) (SMP29949); Cardiolipin Biosynthesis CL(22:5(4Z,7Z,10Z,13Z,16Z)/18:2(9Z,12Z)/22:5(7Z,10Z,13Z,16Z,19Z)/22:6(4Z,7Z,10Z,13Z,16Z,19Z)) (SMP29950); Cardiolipin Biosynthesis CL(22:5(4Z,7Z,10Z,13Z,16Z)/18:2(9Z,12Z)/22:6(4Z,7Z,10Z,13Z,16Z,19Z)/18:2(9Z,12Z)) (SMP29951); Cardiolipin Biosynthesis CL(22:5(4Z,7Z,10Z,13Z,16Z)/18:2(9Z,12Z)/22:6(4Z,7Z,10Z,13Z,16Z,19Z)/22:5(4Z,7Z,10Z,13Z,16Z)) (SMP29952); Cardiolipin Biosynthesis CL(22:5(4Z,7Z,10Z,13Z,16Z)/18:2(9Z,12Z)/22:6(4Z,7Z,10Z,13Z,16Z,19Z)/22:5(7Z,10Z,13Z,16Z,19Z)) (SMP29953); Cardiolipin Biosynthesis CL(22:5(4Z,7Z,10Z,13Z,16Z)/18:2(9Z,12Z)/22:6(4Z,7Z,10Z,13Z,16Z,19Z)/22:6(4Z,7Z,10Z,13Z,16Z,19Z)) (SMP29954); Cardiolipin Biosynthesis CL(22:5(4Z,7Z,10Z,13Z,16Z)/20:4(5Z,8Z,11Z,14Z)/22:5(4Z,7Z,10Z,13Z,16Z)/20:4(5Z,8Z,11Z,14Z)) (SMP29955); Cardiolipin Biosynthesis CL(22:5(4Z,7Z,10Z,13Z,16Z)/20:4(5Z,8Z,11Z,14Z)/22:5(4Z,7Z,10Z,13Z,16Z)/22:5(4Z,7Z,10Z,13Z,16Z)) (SMP29956); Cardiolipin Biosynthesis CL(22:5(4Z,7Z,10Z,13Z,16Z)/20:4(5Z,8Z,11Z,14Z)/22:5(4Z,7Z,10Z,13Z,16Z)/22:5(7Z,10Z,13Z,16Z,19Z)) (SMP29957); Cardiolipin Biosynthesis CL(22:5(4Z,7Z,10Z,13Z,16Z)/20:4(5Z,8Z,11Z,14Z)/22:5(4Z,7Z,10Z,13Z,16Z)/22:6(4Z,7Z,10Z,13Z,16Z,19Z)) (SMP29958); Cardiolipin Biosynthesis CL(22:5(4Z,7Z,10Z,13Z,16Z)/20:4(5Z,8Z,11Z,14Z)/22:5(7Z,10Z,13Z,16Z,19Z)/16:0) (SMP29959); Cardiolipin Biosynthesis CL(22:5(4Z,7Z,10Z,13Z,16Z)/20:4(5Z,8Z,11Z,14Z)/22:5(7Z,10Z,13Z,16Z,19Z)/16:1(9Z)) (SMP29960); Cardiolipin Biosynthesis CL(22:5(4Z,7Z,10Z,13Z,16Z)/20:4(5Z,8Z,11Z,14Z)/22:5(7Z,10Z,13Z,16Z,19Z)/18:0) (SMP29961); Cardiolipin Biosynthesis CL(22:5(4Z,7Z,10Z,13Z,16Z)/20:4(5Z,8Z,11Z,14Z)/22:5(7Z,10Z,13Z,16Z,19Z)/18:1(11Z)) (SMP29962); Cardiolipin Biosynthesis CL(22:5(4Z,7Z,10Z,13Z,16Z)/20:4(5Z,8Z,11Z,14Z)/22:5(7Z,10Z,13Z,16Z,19Z)/18:1(9Z)) (SMP29963); Cardiolipin Biosynthesis CL(22:5(4Z,7Z,10Z,13Z,16Z)/20:4(5Z,8Z,11Z,14Z)/22:5(7Z,10Z,13Z,16Z,19Z)/18:2(9Z,12Z)) (SMP29964); Cardiolipin Biosynthesis CL(22:5(4Z,7Z,10Z,13Z,16Z)/20:4(5Z,8Z,11Z,14Z)/22:5(7Z,10Z,13Z,16Z,19Z)/20:4(5Z,8Z,11Z,14Z)) (SMP29965); Cardiolipin Biosynthesis CL(22:5(4Z,7Z,10Z,13Z,16Z)/20:4(5Z,8Z,11Z,14Z)/22:5(7Z,10Z,13Z,16Z,19Z)/22:5(4Z,7Z,10Z,13Z,16Z)) (SMP29966); Cardiolipin Biosynthesis CL(22:5(4Z,7Z,10Z,13Z,16Z)/20:4(5Z,8Z,11Z,14Z)/22:5(7Z,10Z,13Z,16Z,19Z)/22:5(7Z,10Z,13Z,16Z,19Z)) (SMP29967); Cardiolipin Biosynthesis CL(22:5(4Z,7Z,10Z,13Z,16Z)/20:4(5Z,8Z,11Z,14Z)/22:5(7Z,10Z,13Z,16Z,19Z)/22:6(4Z,7Z,10Z,13Z,16Z,19Z)) (SMP29968); Cardiolipin Biosynthesis CL(22:5(4Z,7Z,10Z,13Z,16Z)/20:4(5Z,8Z,11Z,14Z)/22:6(4Z,7Z,10Z,13Z,16Z,19Z)/20:4(5Z,8Z,11Z,14Z)) (SMP29969); Cardiolipin Biosynthesis CL(22:5(4Z,7Z,10Z,13Z,16Z)/20:4(5Z,8Z,11Z,14Z)/22:6(4Z,7Z,10Z,13Z,16Z,19Z)/22:5(4Z,7Z,10Z,13Z,16Z)) (SMP29970); Cardiolipin Biosynthesis CL(22:5(4Z,7Z,10Z,13Z,16Z)/20:4(5Z,8Z,11Z,14Z)/22:6(4Z,7Z,10Z,13Z,16Z,19Z)/22:5(7Z,10Z,13Z,16Z,19Z)) (SMP29971); Cardiolipin Biosynthesis CL(22:5(4Z,7Z,10Z,13Z,16Z)/20:4(5Z,8Z,11Z,14Z)/22:6(4Z,7Z,10Z,13Z,16Z,19Z)/22:6(4Z,7Z,10Z,13Z,16Z,19Z)) (SMP29972); Cardiolipin Biosynthesis CL(22:5(4Z,7Z,10Z,13Z,16Z)/22:5(4Z,7Z,10Z,13Z,16Z)/22:5(4Z,7Z,10Z,13Z,16Z)/22:5(4Z,7Z,10Z,13Z,16Z)) (SMP29973); Cardiolipin Biosynthesis CL(22:5(4Z,7Z,10Z,13Z,16Z)/22:5(4Z,7Z,10Z,13Z,16Z)/22:5(4Z,7Z,10Z,13Z,16Z)/22:5(7Z,10Z,13Z,16Z,19Z)) (SMP29974); Cardiolipin Biosynthesis CL(22:5(4Z,7Z,10Z,13Z,16Z)/22:5(4Z,7Z,10Z,13Z,16Z)/22:5(4Z,7Z,10Z,13Z,16Z)/22:6(4Z,7Z,10Z,13Z,16Z,19Z)) (SMP29975); Cardiolipin Biosynthesis CL(22:5(4Z,7Z,10Z,13Z,16Z)/22:5(4Z,7Z,10Z,13Z,16Z)/22:5(7Z,10Z,13Z,16Z,19Z)/16:0) (SMP29976); Cardiolipin Biosynthesis CL(22:5(4Z,7Z,10Z,13Z,16Z)/22:5(4Z,7Z,10Z,13Z,16Z)/22:5(7Z,10Z,13Z,16Z,19Z)/16:1(9Z)) (SMP29977); Cardiolipin Biosynthesis CL(22:5(4Z,7Z,10Z,13Z,16Z)/22:5(4Z,7Z,10Z,13Z,16Z)/22:5(7Z,10Z,13Z,16Z,19Z)/18:0) (SMP29979); Cardiolipin Biosynthesis CL(22:5(4Z,7Z,10Z,13Z,16Z)/22:5(4Z,7Z,10Z,13Z,16Z)/22:5(7Z,10Z,13Z,16Z,19Z)/18:1(11Z)) (SMP29980); Cardiolipin Biosynthesis CL(22:5(4Z,7Z,10Z,13Z,16Z)/22:5(4Z,7Z,10Z,13Z,16Z)/22:5(7Z,10Z,13Z,16Z,19Z)/18:1(9Z)) (SMP29981); Cardiolipin Biosynthesis CL(22:5(4Z,7Z,10Z,13Z,16Z)/22:5(4Z,7Z,10Z,13Z,16Z)/22:5(7Z,10Z,13Z,16Z,19Z)/18:2(9Z,12Z)) (SMP29982); Cardiolipin Biosynthesis CL(22:5(4Z,7Z,10Z,13Z,16Z)/22:5(4Z,7Z,10Z,13Z,16Z)/22:5(7Z,10Z,13Z,16Z,19Z)/20:4(5Z,8Z,11Z,14Z)) (SMP29983); Cardiolipin Biosynthesis CL(22:5(4Z,7Z,10Z,13Z,16Z)/22:5(4Z,7Z,10Z,13Z,16Z)/22:5(7Z,10Z,13Z,16Z,19Z)/22:5(4Z,7Z,10Z,13Z,16Z)) (SMP29984); Cardiolipin Biosynthesis CL(22:5(4Z,7Z,10Z,13Z,16Z)/22:5(4Z,7Z,10Z,13Z,16Z)/22:5(7Z,10Z,13Z,16Z,19Z)/22:5(7Z,10Z,13Z,16Z,19Z)) (SMP29985); Cardiolipin Biosynthesis CL(22:5(4Z,7Z,10Z,13Z,16Z)/22:5(4Z,7Z,10Z,13Z,16Z)/22:5(7Z,10Z,13Z,16Z,19Z)/22:6(4Z,7Z,10Z,13Z,16Z,19Z)) (SMP29986); Cardiolipin Biosynthesis CL(22:5(4Z,7Z,10Z,13Z,16Z)/22:5(4Z,7Z,10Z,13Z,16Z)/22:6(4Z,7Z,10Z,13Z,16Z,19Z)/16:0) (SMP29987); Cardiolipin Biosynthesis CL(22:5(4Z,7Z,10Z,13Z,16Z)/22:5(4Z,7Z,10Z,13Z,16Z)/22:6(4Z,7Z,10Z,13Z,16Z,19Z)/16:1(9Z)) (SMP29988); Cardiolipin Biosynthesis CL(22:5(4Z,7Z,10Z,13Z,16Z)/22:5(4Z,7Z,10Z,13Z,16Z)/22:6(4Z,7Z,10Z,13Z,16Z,19Z)/18:0) (SMP29989); Cardiolipin Biosynthesis CL(22:5(4Z,7Z,10Z,13Z,16Z)/22:5(4Z,7Z,10Z,13Z,16Z)/22:6(4Z,7Z,10Z,13Z,16Z,19Z)/18:1(11Z)) (SMP29990); Cardiolipin Biosynthesis CL(22:5(4Z,7Z,10Z,13Z,16Z)/22:5(4Z,7Z,10Z,13Z,16Z)/22:6(4Z,7Z,10Z,13Z,16Z,19Z)/18:1(9Z)) (SMP29991); Cardiolipin Biosynthesis CL(22:5(4Z,7Z,10Z,13Z,16Z)/22:5(4Z,7Z,10Z,13Z,16Z)/22:6(4Z,7Z,10Z,13Z,16Z,19Z)/18:2(9Z,12Z)) (SMP29992); Cardiolipin Biosynthesis CL(22:5(4Z,7Z,10Z,13Z,16Z)/22:5(4Z,7Z,10Z,13Z,16Z)/22:6(4Z,7Z,10Z,13Z,16Z,19Z)/20:4(5Z,8Z,11Z,14Z)) (SMP29993); Cardiolipin Biosynthesis CL(22:5(4Z,7Z,10Z,13Z,16Z)/22:5(4Z,7Z,10Z,13Z,16Z)/22:6(4Z,7Z,10Z,13Z,16Z,19Z)/22:5(4Z,7Z,10Z,13Z,16Z)) (SMP29994); Cardiolipin Biosynthesis CL(22:5(4Z,7Z,10Z,13Z,16Z)/22:5(4Z,7Z,10Z,13Z,16Z)/22:6(4Z,7Z,10Z,13Z,16Z,19Z)/22:5(7Z,10Z,13Z,16Z,19Z)) (SMP29995); Cardiolipin Biosynthesis CL(22:5(4Z,7Z,10Z,13Z,16Z)/22:5(4Z,7Z,10Z,13Z,16Z)/22:6(4Z,7Z,10Z,13Z,16Z,19Z)/22:6(4Z,7Z,10Z,13Z,16Z,19Z)) (SMP29996); Cardiolipin Biosynthesis CL(22:5(4Z,7Z,10Z,13Z,16Z)/22:5(7Z,10Z,13Z,16Z,19Z)/22:5(4Z,7Z,10Z,13Z,16Z)/22:5(7Z,10Z,13Z,16Z,19Z)) (SMP29997); Cardiolipin Biosynthesis CL(22:5(4Z,7Z,10Z,13Z,16Z)/22:5(7Z,10Z,13Z,16Z,19Z)/22:5(4Z,7Z,10Z,13Z,16Z)/22:6(4Z,7Z,10Z,13Z,16Z,19Z)) (SMP29998); Cardiolipin Biosynthesis CL(22:5(4Z,7Z,10Z,13Z,16Z)/22:5(7Z,10Z,13Z,16Z,19Z)/22:5(7Z,10Z,13Z,16Z,19Z)/16:0) (SMP29999); Cardiolipin Biosynthesis CL(22:5(4Z,7Z,10Z,13Z,16Z)/22:5(7Z,10Z,13Z,16Z,19Z)/22:5(7Z,10Z,13Z,16Z,19Z)/16:1(9Z)) (SMP30000); Cardiolipin Biosynthesis CL(22:5(4Z,7Z,10Z,13Z,16Z)/22:5(7Z,10Z,13Z,16Z,19Z)/22:5(7Z,10Z,13Z,16Z,19Z)/18:0) (SMP30001); Cardiolipin Biosynthesis CL(22:5(4Z,7Z,10Z,13Z,16Z)/22:5(7Z,10Z,13Z,16Z,19Z)/22:5(7Z,10Z,13Z,16Z,19Z)/18:1(11Z)) (SMP30002); Cardiolipin Biosynthesis CL(22:5(4Z,7Z,10Z,13Z,16Z)/22:5(7Z,10Z,13Z,16Z,19Z)/22:5(7Z,10Z,13Z,16Z,19Z)/18:1(9Z)) (SMP30003); Cardiolipin Biosynthesis CL(22:5(4Z,7Z,10Z,13Z,16Z)/22:5(7Z,10Z,13Z,16Z,19Z)/22:5(7Z,10Z,13Z,16Z,19Z)/18:2(9Z,12Z)) (SMP30004); Cardiolipin Biosynthesis CL(22:5(4Z,7Z,10Z,13Z,16Z)/22:5(7Z,10Z,13Z,16Z,19Z)/22:5(7Z,10Z,13Z,16Z,19Z)/20:4(5Z,8Z,11Z,14Z)) (SMP30005); Cardiolipin Biosynthesis CL(22:5(4Z,7Z,10Z,13Z,16Z)/22:5(7Z,10Z,13Z,16Z,19Z)/22:5(7Z,10Z,13Z,16Z,19Z)/22:5(4Z,7Z,10Z,13Z,16Z)) (SMP30006); Cardiolipin Biosynthesis CL(22:5(4Z,7Z,10Z,13Z,16Z)/22:5(7Z,10Z,13Z,16Z,19Z)/22:5(7Z,10Z,13Z,16Z,19Z)/22:5(7Z,10Z,13Z,16Z,19Z)) (SMP30007); Cardiolipin Biosynthesis CL(22:5(4Z,7Z,10Z,13Z,16Z)/22:5(7Z,10Z,13Z,16Z,19Z)/22:5(7Z,10Z,13Z,16Z,19Z)/22:6(4Z,7Z,10Z,13Z,16Z,19Z)) (SMP30008); Cardiolipin Biosynthesis CL(22:5(4Z,7Z,10Z,13Z,16Z)/22:5(7Z,10Z,13Z,16Z,19Z)/22:6(4Z,7Z,10Z,13Z,16Z,19Z)/16:0) (SMP30009); Cardiolipin Biosynthesis CL(22:5(4Z,7Z,10Z,13Z,16Z)/22:5(7Z,10Z,13Z,16Z,19Z)/22:6(4Z,7Z,10Z,13Z,16Z,19Z)/16:1(9Z)) (SMP30010); Cardiolipin Biosynthesis CL(22:5(4Z,7Z,10Z,13Z,16Z)/22:5(7Z,10Z,13Z,16Z,19Z)/22:6(4Z,7Z,10Z,13Z,16Z,19Z)/18:0) (SMP30011); Cardiolipin Biosynthesis CL(22:5(4Z,7Z,10Z,13Z,16Z)/22:5(7Z,10Z,13Z,16Z,19Z)/22:6(4Z,7Z,10Z,13Z,16Z,19Z)/18:1(11Z)) (SMP30012); Cardiolipin Biosynthesis CL(22:5(4Z,7Z,10Z,13Z,16Z)/22:5(7Z,10Z,13Z,16Z,19Z)/22:6(4Z,7Z,10Z,13Z,16Z,19Z)/18:1(9Z)) (SMP30013); Cardiolipin Biosynthesis CL(22:5(4Z,7Z,10Z,13Z,16Z)/22:5(7Z,10Z,13Z,16Z,19Z)/22:6(4Z,7Z,10Z,13Z,16Z,19Z)/18:2(9Z,12Z)) (SMP30014); Cardiolipin Biosynthesis CL(22:5(4Z,7Z,10Z,13Z,16Z)/22:5(7Z,10Z,13Z,16Z,19Z)/22:6(4Z,7Z,10Z,13Z,16Z,19Z)/20:4(5Z,8Z,11Z,14Z)) (SMP30015); Cardiolipin Biosynthesis CL(22:5(4Z,7Z,10Z,13Z,16Z)/22:5(7Z,10Z,13Z,16Z,19Z)/22:6(4Z,7Z,10Z,13Z,16Z,19Z)/22:5(4Z,7Z,10Z,13Z,16Z)) (SMP30016); Cardiolipin Biosynthesis CL(22:5(4Z,7Z,10Z,13Z,16Z)/22:5(7Z,10Z,13Z,16Z,19Z)/22:6(4Z,7Z,10Z,13Z,16Z,19Z)/22:5(7Z,10Z,13Z,16Z,19Z)) (SMP30017); Cardiolipin Biosynthesis CL(22:5(4Z,7Z,10Z,13Z,16Z)/22:5(7Z,10Z,13Z,16Z,19Z)/22:6(4Z,7Z,10Z,13Z,16Z,19Z)/22:6(4Z,7Z,10Z,13Z,16Z,19Z)) (SMP30018); Cardiolipin Biosynthesis CL(22:5(4Z,7Z,10Z,13Z,16Z)/22:6(4Z,7Z,10Z,13Z,16Z,19Z)/22:5(4Z,7Z,10Z,13Z,16Z)/22:6(4Z,7Z,10Z,13Z,16Z,19Z)) (SMP30019); Cardiolipin Biosynthesis CL(22:5(4Z,7Z,10Z,13Z,16Z)/22:6(4Z,7Z,10Z,13Z,16Z,19Z)/22:5(7Z,10Z,13Z,16Z,19Z)/16:0) (SMP30020); Cardiolipin Biosynthesis CL(22:5(4Z,7Z,10Z,13Z,16Z)/22:6(4Z,7Z,10Z,13Z,16Z,19Z)/22:5(7Z,10Z,13Z,16Z,19Z)/16:1(9Z)) (SMP30021); Cardiolipin Biosynthesis CL(22:5(4Z,7Z,10Z,13Z,16Z)/22:6(4Z,7Z,10Z,13Z,16Z,19Z)/22:5(7Z,10Z,13Z,16Z,19Z)/18:0) (SMP30022); Cardiolipin Biosynthesis CL(22:5(4Z,7Z,10Z,13Z,16Z)/22:6(4Z,7Z,10Z,13Z,16Z,19Z)/22:5(7Z,10Z,13Z,16Z,19Z)/18:1(11Z)) (SMP30023); Cardiolipin Biosynthesis CL(22:5(4Z,7Z,10Z,13Z,16Z)/22:6(4Z,7Z,10Z,13Z,16Z,19Z)/22:5(7Z,10Z,13Z,16Z,19Z)/18:1(9Z)) (SMP30024); Cardiolipin Biosynthesis CL(22:5(4Z,7Z,10Z,13Z,16Z)/22:6(4Z,7Z,10Z,13Z,16Z,19Z)/22:5(7Z,10Z,13Z,16Z,19Z)/18:2(9Z,12Z)) (SMP30025); Cardiolipin Biosynthesis CL(22:5(4Z,7Z,10Z,13Z,16Z)/22:6(4Z,7Z,10Z,13Z,16Z,19Z)/22:5(7Z,10Z,13Z,16Z,19Z)/20:4(5Z,8Z,11Z,14Z)) (SMP30026); Cardiolipin Biosynthesis CL(22:5(4Z,7Z,10Z,13Z,16Z)/22:6(4Z,7Z,10Z,13Z,16Z,19Z)/22:5(7Z,10Z,13Z,16Z,19Z)/22:5(4Z,7Z,10Z,13Z,16Z)) (SMP30027); Cardiolipin Biosynthesis CL(22:5(4Z,7Z,10Z,13Z,16Z)/22:6(4Z,7Z,10Z,13Z,16Z,19Z)/22:5(7Z,10Z,13Z,16Z,19Z)/22:5(7Z,10Z,13Z,16Z,19Z)) (SMP30028); Cardiolipin Biosynthesis CL(22:5(4Z,7Z,10Z,13Z,16Z)/22:6(4Z,7Z,10Z,13Z,16Z,19Z)/22:5(7Z,10Z,13Z,16Z,19Z)/22:6(4Z,7Z,10Z,13Z,16Z,19Z)) (SMP30029); Cardiolipin Biosynthesis CL(22:5(4Z,7Z,10Z,13Z,16Z)/22:6(4Z,7Z,10Z,13Z,16Z,19Z)/22:6(4Z,7Z,10Z,13Z,16Z,19Z)/16:0) (SMP30030); Cardiolipin Biosynthesis CL(22:5(4Z,7Z,10Z,13Z,16Z)/22:6(4Z,7Z,10Z,13Z,16Z,19Z)/22:6(4Z,7Z,10Z,13Z,16Z,19Z)/16:1(9Z)) (SMP30031); Cardiolipin Biosynthesis CL(22:5(4Z,7Z,10Z,13Z,16Z)/22:6(4Z,7Z,10Z,13Z,16Z,19Z)/22:6(4Z,7Z,10Z,13Z,16Z,19Z)/18:0) (SMP30032); Cardiolipin Biosynthesis CL(22:5(4Z,7Z,10Z,13Z,16Z)/22:6(4Z,7Z,10Z,13Z,16Z,19Z)/22:6(4Z,7Z,10Z,13Z,16Z,19Z)/18:1(11Z)) (SMP30033); Cardiolipin Biosynthesis CL(22:5(4Z,7Z,10Z,13Z,16Z)/22:6(4Z,7Z,10Z,13Z,16Z,19Z)/22:6(4Z,7Z,10Z,13Z,16Z,19Z)/18:1(9Z)) (SMP30034); Cardiolipin Biosynthesis CL(22:5(4Z,7Z,10Z,13Z,16Z)/22:6(4Z,7Z,10Z,13Z,16Z,19Z)/22:6(4Z,7Z,10Z,13Z,16Z,19Z)/18:2(9Z,12Z)) (SMP30035); Cardiolipin Biosynthesis CL(22:5(4Z,7Z,10Z,13Z,16Z)/22:6(4Z,7Z,10Z,13Z,16Z,19Z)/22:6(4Z,7Z,10Z,13Z,16Z,19Z)/20:4(5Z,8Z,11Z,14Z)) (SMP30036); Cardiolipin Biosynthesis CL(22:5(4Z,7Z,10Z,13Z,16Z)/22:6(4Z,7Z,10Z,13Z,16Z,19Z)/22:6(4Z,7Z,10Z,13Z,16Z,19Z)/22:5(4Z,7Z,10Z,13Z,16Z)) (SMP30037); Cardiolipin Biosynthesis CL(22:5(4Z,7Z,10Z,13Z,16Z)/22:6(4Z,7Z,10Z,13Z,16Z,19Z)/22:6(4Z,7Z,10Z,13Z,16Z,19Z)/22:5(7Z,10Z,13Z,16Z,19Z)) (SMP30038); Cardiolipin Biosynthesis CL(22:5(4Z,7Z,10Z,13Z,16Z)/22:6(4Z,7Z,10Z,13Z,16Z,19Z)/22:6(4Z,7Z,10Z,13Z,16Z,19Z)/22:6(4Z,7Z,10Z,13Z,16Z,19Z)) (SMP30039); Cardiolipin Biosynthesis CL(22:5(7Z,10Z,13Z,16Z,19Z)/16:0/22:5(7Z,10Z,13Z,16Z,19Z)/16:0) (SMP30040); Cardiolipin Biosynthesis CL(22:5(7Z,10Z,13Z,16Z,19Z)/16:0/22:5(7Z,10Z,13Z,16Z,19Z)/16:1(9Z)) (SMP30041); Cardiolipin Biosynthesis CL(22:5(7Z,10Z,13Z,16Z,19Z)/16:0/22:5(7Z,10Z,13Z,16Z,19Z)/18:0) (SMP30042); Cardiolipin Biosynthesis CL(22:5(7Z,10Z,13Z,16Z,19Z)/16:0/22:5(7Z,10Z,13Z,16Z,19Z)/18:1(11Z)) (SMP30043); Cardiolipin Biosynthesis CL(22:5(7Z,10Z,13Z,16Z,19Z)/16:0/22:5(7Z,10Z,13Z,16Z,19Z)/18:1(9Z)) (SMP30044); Cardiolipin Biosynthesis CL(22:5(7Z,10Z,13Z,16Z,19Z)/16:0/22:5(7Z,10Z,13Z,16Z,19Z)/18:2(9Z,12Z)) (SMP30045); Cardiolipin Biosynthesis CL(22:5(7Z,10Z,13Z,16Z,19Z)/16:0/22:5(7Z,10Z,13Z,16Z,19Z)/20:4(5Z,8Z,11Z,14Z)) (SMP30046); Cardiolipin Biosynthesis CL(22:5(7Z,10Z,13Z,16Z,19Z)/16:0/22:5(7Z,10Z,13Z,16Z,19Z)/22:5(4Z,7Z,10Z,13Z,16Z)) (SMP30047); Cardiolipin Biosynthesis CL(22:5(7Z,10Z,13Z,16Z,19Z)/16:0/22:5(7Z,10Z,13Z,16Z,19Z)/22:5(7Z,10Z,13Z,16Z,19Z)) (SMP30048); Cardiolipin Biosynthesis CL(22:5(7Z,10Z,13Z,16Z,19Z)/16:0/22:5(7Z,10Z,13Z,16Z,19Z)/22:6(4Z,7Z,10Z,13Z,16Z,19Z)) (SMP30049); Cardiolipin Biosynthesis CL(22:5(7Z,10Z,13Z,16Z,19Z)/16:0/22:6(4Z,7Z,10Z,13Z,16Z,19Z)/16:0) (SMP30050); Cardiolipin Biosynthesis CL(22:5(7Z,10Z,13Z,16Z,19Z)/16:0/22:6(4Z,7Z,10Z,13Z,16Z,19Z)/22:5(4Z,7Z,10Z,13Z,16Z)) (SMP30051); Cardiolipin Biosynthesis CL(22:5(7Z,10Z,13Z,16Z,19Z)/16:0/22:6(4Z,7Z,10Z,13Z,16Z,19Z)/22:5(7Z,10Z,13Z,16Z,19Z)) (SMP30052); Cardiolipin Biosynthesis CL(22:5(7Z,10Z,13Z,16Z,19Z)/16:0/22:6(4Z,7Z,10Z,13Z,16Z,19Z)/22:6(4Z,7Z,10Z,13Z,16Z,19Z)) (SMP30053); Cardiolipin Biosynthesis CL(22:5(7Z,10Z,13Z,16Z,19Z)/16:1(9Z)/22:5(7Z,10Z,13Z,16Z,19Z)/16:1(9Z)) (SMP30054); Cardiolipin Biosynthesis CL(22:5(7Z,10Z,13Z,16Z,19Z)/16:1(9Z)/22:5(7Z,10Z,13Z,16Z,19Z)/18:1(11Z)) (SMP30055); Cardiolipin Biosynthesis CL(22:5(7Z,10Z,13Z,16Z,19Z)/16:1(9Z)/22:5(7Z,10Z,13Z,16Z,19Z)/18:1(9Z)) (SMP30056); Cardiolipin Biosynthesis CL(22:5(7Z,10Z,13Z,16Z,19Z)/16:1(9Z)/22:5(7Z,10Z,13Z,16Z,19Z)/18:2(9Z,12Z)) (SMP30057); Cardiolipin Biosynthesis CL(22:5(7Z,10Z,13Z,16Z,19Z)/16:1(9Z)/22:5(7Z,10Z,13Z,16Z,19Z)/20:4(5Z,8Z,11Z,14Z)) (SMP30058); Cardiolipin Biosynthesis CL(22:5(7Z,10Z,13Z,16Z,19Z)/16:1(9Z)/22:5(7Z,10Z,13Z,16Z,19Z)/22:5(4Z,7Z,10Z,13Z,16Z)) (SMP30059); Cardiolipin Biosynthesis CL(22:5(7Z,10Z,13Z,16Z,19Z)/16:1(9Z)/22:5(7Z,10Z,13Z,16Z,19Z)/22:5(7Z,10Z,13Z,16Z,19Z)) (SMP30060); Cardiolipin Biosynthesis CL(22:5(7Z,10Z,13Z,16Z,19Z)/16:1(9Z)/22:5(7Z,10Z,13Z,16Z,19Z)/22:6(4Z,7Z,10Z,13Z,16Z,19Z)) (SMP30061); Cardiolipin Biosynthesis CL(22:5(7Z,10Z,13Z,16Z,19Z)/16:1(9Z)/22:6(4Z,7Z,10Z,13Z,16Z,19Z)/16:1(9Z)) (SMP30062); Cardiolipin Biosynthesis CL(22:5(7Z,10Z,13Z,16Z,19Z)/16:1(9Z)/22:6(4Z,7Z,10Z,13Z,16Z,19Z)/22:5(4Z,7Z,10Z,13Z,16Z)) (SMP30063); Cardiolipin Biosynthesis CL(22:5(7Z,10Z,13Z,16Z,19Z)/16:1(9Z)/22:6(4Z,7Z,10Z,13Z,16Z,19Z)/22:5(7Z,10Z,13Z,16Z,19Z)) (SMP30064); Cardiolipin Biosynthesis CL(22:5(7Z,10Z,13Z,16Z,19Z)/16:1(9Z)/22:6(4Z,7Z,10Z,13Z,16Z,19Z)/22:6(4Z,7Z,10Z,13Z,16Z,19Z)) (SMP30065); Cardiolipin Biosynthesis CL(22:5(7Z,10Z,13Z,16Z,19Z)/18:0/22:5(7Z,10Z,13Z,16Z,19Z)/16:1(9Z)) (SMP30066); Cardiolipin Biosynthesis CL(22:5(7Z,10Z,13Z,16Z,19Z)/18:0/22:5(7Z,10Z,13Z,16Z,19Z)/18:0) (SMP30067); Cardiolipin Biosynthesis CL(22:5(7Z,10Z,13Z,16Z,19Z)/18:0/22:5(7Z,10Z,13Z,16Z,19Z)/18:1(11Z)) (SMP30068); Cardiolipin Biosynthesis CL(22:5(7Z,10Z,13Z,16Z,19Z)/18:0/22:5(7Z,10Z,13Z,16Z,19Z)/18:1(9Z)) (SMP30069); Cardiolipin Biosynthesis CL(22:5(7Z,10Z,13Z,16Z,19Z)/18:0/22:5(7Z,10Z,13Z,16Z,19Z)/18:2(9Z,12Z)) (SMP30070); Cardiolipin Biosynthesis CL(22:5(7Z,10Z,13Z,16Z,19Z)/18:0/22:5(7Z,10Z,13Z,16Z,19Z)/20:4(5Z,8Z,11Z,14Z)) (SMP30071); Cardiolipin Biosynthesis CL(22:5(7Z,10Z,13Z,16Z,19Z)/18:0/22:5(7Z,10Z,13Z,16Z,19Z)/22:5(4Z,7Z,10Z,13Z,16Z)) (SMP30072); Cardiolipin Biosynthesis CL(22:5(7Z,10Z,13Z,16Z,19Z)/18:0/22:5(7Z,10Z,13Z,16Z,19Z)/22:5(7Z,10Z,13Z,16Z,19Z)) (SMP30073); Cardiolipin Biosynthesis CL(22:5(7Z,10Z,13Z,16Z,19Z)/18:0/22:5(7Z,10Z,13Z,16Z,19Z)/22:6(4Z,7Z,10Z,13Z,16Z,19Z)) (SMP30074)